SRR9274718.asm1 (Gibbons-Lab/2021_microbiome_course_data): Valine, leucine, and isoleucine metabolism
Organism: an organism or community that the file does not name
18 reactions and 17 genes.
The model file names no subsystems; reactions are grouped by the subsystem or pathway that their identifiers have in BiGG, VMH, KEGG or MetaCyc, so a group may be only a fragment of its pathway.

reaction | equation | compartment | EC | gene rule | PMID
DHAD1: Dihydroxy-acid dehydratase (2,3-dihydroxy-3-methylbutanoate) | (R)-2,3-Dihydroxy-3-methylbutanoate → 3-Methyl-2-oxobutanoate + H2O | cytosol | 4.2.1.9 | k141_39_85 | -
IPPS: 2-isopropylmalate synthase | 3-Methyl-2-oxobutanoate + Acetyl-CoA + H2O → 3-Carboxy-3-hydroxy-4-methylpentanoate + CoA + H+ | cytosol | 2.3.3.13 | k141_6_381 | -
IPPMIb: 2-isopropylmalate hydratase | 2-Isopropylmaleate + H2O ⇌ 3-Carboxy-3-hydroxy-4-methylpentanoate | cytosol | 4.2.1.33 | k141_6_349 or k141_6_350 or (k141_6_349 and k141_6_350) | -
VALTA: Valine transaminase | 2-Oxoglutarate + L-Valine ⇌ 3-Methyl-2-oxobutanoate + L-Glutamate | cytosol | 2.6.1.42, 2.6.1.6 | k141_44_68 or k141_6_475 | -
VPAMTr: Valine-pyruvate aminotransferase | 3-Methyl-2-oxobutanoate + L-Alanine ⇌ Pyruvate + L-Valine | cytosol | 2.6.1.66 | k141_6_575 | -
ACHBS: 2-aceto-2-hydroxybutanoate synthase | 2-Oxobutanoate + H+ + Pyruvate → (S)-2-Aceto-2-hydroxybutanoate + CO2 | cytosol | 2.2.1.6 | k141_6_308 or k141_6_309 or (k141_6_308 and k141_6_309) | -
KARA2: Ketol-acid reductoisomerase (2-Acetolactate) | (S)-2-Aceto-2-hydroxybutanoate + H+ + NADPH ⇌ (R)-2,3-Dihydroxy-3-methylpentanoate + NADP+ | cytosol | 1.1.1.86 | k141_6_469 or k141_6_470 | -
DHAD2: Dihydroxy-acid dehydratase (2,3-dihydroxy-3-methylpentanoate) | (R)-2,3-Dihydroxy-3-methylpentanoate → (S)-3-Methyl-2-oxopentanoate + H2O | cytosol | 4.2.1.9 | k141_39_85 | -
ILETA: Isoleucine transaminase | 2-Oxoglutarate + L-Isoleucine ⇌ (S)-3-Methyl-2-oxopentanoate + L-Glutamate | cytosol | 2.6.1.42 | k141_44_68 or k141_6_479 | -
LEUTA: Leucine transaminase | 2-Oxoglutarate + L-Leucine ⇌ 4-Methyl-2-oxopentanoate + L-Glutamate | cytosol | 2.6.1.42, 2.6.1.6, 2.6.1.67 | k141_44_68 or k141_6_479 | -
ACLS: Acetolactate synthase | H+ + 2 Pyruvate → (S)-2-Acetolactate + CO2 | cytosol | 2.2.1.6 | k141_6_308 or k141_6_309 or (k141_6_308 and k141_6_309) | -
KARA1: Ketol-acid reductoisomerase (2,3-dihydroxy-3-methylbutanoate) | (R)-2,3-Dihydroxy-3-methylbutanoate + NADP+ ⇌ (S)-2-Acetolactate + H+ + NADPH | cytosol | 1.1.1.383, 1.1.1.86 | k141_6_469 or k141_6_470 | -
IBHH | 2 methylbutyraldehyde + NADH ⇌ H+ + Isobutanol + NAD+ | cytosol | - | k141_6_137 or k141_6_211 | -
IPMD: 3-isopropylmalate dehydrogenase | 3-Carboxy-2-hydroxy-4-methylpentanoate + NAD+ → 3-Carboxy-4-methyl-2-oxopentanoate + H+ + NADH | cytosol | 1.1.1.85 | k141_7_23 | -
OMCDC: 2-Oxo-4-methyl-3-carboxypentanoate decarboxylation | 3-Carboxy-4-methyl-2-oxopentanoate + H+ → 4-Methyl-2-oxopentanoate + CO2 | cytosol | 1.1.1.85 | k141_7_23 (can also be spontaneous) | -
IPPMIa: 3-isopropylmalate dehydratase | 3-Carboxy-2-hydroxy-4-methylpentanoate ⇌ 2-Isopropylmaleate + H2O | cytosol | 4.2.1.33 | k141_6_349 or k141_6_350 or (k141_6_349 and k141_6_350) | -
THRD_L: L-threonine deaminase | L-Threonine → 2-Oxobutanoate + Ammonium | cytosol | 4.3.1.19 | k141_30_5 or k141_35_3 or k141_6_308 or k141_6_309 | -
ilvg: Isoleucine biosynthesi step i | 2-Oxobutanoate + Hydroxy ethyl Thiamin diphosphate → (S)-2-Aceto-2-hydroxybutanoate + Thiamine diphosphate | cytosol | - | k141_6_308 or (k141_6_308 and k141_6_309) | -

Genes: k141_6_308, k141_6_309, k141_39_85, k141_6_137, k141_6_211, k141_44_68, k141_6_479, k141_7_23, k141_6_349, k141_6_350, k141_6_381, k141_6_469, k141_6_470, k141_30_5, k141_35_3, k141_6_475, k141_6_575